pair3_60-190REF (csiro/PLUM): Histidine metabolism
Organism: Pseudomonas aeruginosa PAO1
4 reactions and 5 genes.
The model file names no subsystems; reactions are grouped by the subsystem or pathway that their identifiers have in BiGG, VMH, KEGG or MetaCyc, so a group may be only a fragment of its pathway.

- ATP + alpha-D-Ribose 5-phosphate ⇌ AMP + H+ + 5-Phospho-alpha-D-ribose 1-diphosphate in the cytosol. phosphoribosylpyrophosphate synthetase (EC 2.7.6.1), encoded by prs.
- 5-Phospho-alpha-D-ribose 1-diphosphate + ATP → 1-(5-Phosphoribosyl)-ATP + Diphosphate in the cytosol. ATP phosphoribosyltransferase (EC 2.4.2.17), encoded by hisG.
- N-Formimidoyl-L-glutamate + H2O + H+ → Formamide + L-Glutamate in the cytosol. Formimidoylglutamase (EC 3.5.3.8), no gene assigned.
- 3-(Imidazol-4-yl)-2-oxopropyl phosphate + L-Glutamate → 2-Oxoglutarate + L-Histidinol phosphate + H+ in the cytosol. histidinol-phosphate transaminase (EC 2.6.1.9), encoded by hisC1 or hisC2 or PA2531.

Genes: hisG, hisC1, hisC2, PA2531, prs